One subsystem of output_orthofinder_from_HS (PaulineGHG/aucomana), a genome-scale metabolic model of an organism or community that the file does not name: 9 reactions and 16 genes.

1. fumarate hydratase
   (S)-malate ⇌ H2O + fumarate  (cytosol)
   Genes: (EC042_1779) or (EC042_4487) or (EC042_1780)

2. fumarate reductase, iron-sulfur protein
   an electron-transfer quinone + succinate ⇌ an electron-transfer quinol + fumarate  (cytosol)
   Genes: (EC042_4629) or (EC042_4630) or (EC042_0742)

3. malate/L-lactate dehydrogenase
   (S)-malate + NAD+ ⇌ oxaloacetate + NADH + H+  (cytosol)
   Genes: (EC042_1612) or (EC042_3521) or (EC042_0891)

4. citrate (Si)-synthase
   acetyl-CoA + H2O + oxaloacetate → citrate + CoA + H+  (cytosol)
   Genes: EC042_0737

5. aconitate hydratase 1
   citrate ⇌ cis-aconitate + H2O  (cytosol)
   Genes: (EC042_0117) or (EC042_1401)

6. cis-aconitate hydratase
   cis-aconitate + H2O ⇌ D-threo-isocitrate  (cytosol)
   Genes: (EC042_0117) or (EC042_1401)

7. isocitrate dehydrogenase, NADP-dependent
   D-threo-isocitrate + NADP+ ⇌ 2-oxoglutarate + CO2 + NADPH  (cytosol)
   Genes: EC042_1207

8. methylmalonyl-CoA mutase
   (R)-methylmalonyl-CoA ⇌ succinyl-CoA  (cytosol)
   Genes: EC042_3126

9. succinate-CoA ligase
   succinate + CoA + ATP ⇌ succinyl-CoA + ADP + phosphate  (cytosol)
   Genes: (EC042_0746) or (EC042_0745)

Genes: EC042_0117, EC042_1401, EC042_0737, EC042_1779, EC042_4487, EC042_1780, EC042_1207, EC042_1612, EC042_3521, EC042_0891, EC042_3126, EC042_4629, EC042_4630, EC042_0742, EC042_0746, EC042_0745

Subsystem: methylaspartate cycle